# Cardiolipin Biosynthesis CL(a-13:0/a-15:0/18:2(9Z,11Z)/i-19:0)[rac] (SMP0359503)

Organism: Homo sapiens
Category: Metabolite Pathway / Metabolic

## Summary
Cardiolipin (CL) is an important component of the inner mitochondrial membrane where it constitutes about 20% of the total lipid composition. It is essential for the optimal function of numerous enzymes that are involved in mitochondrial energy metabolism (Wikipedia). Cardiolipin biosynthesis occurs mainly in the mitochondria, but there also exists an alternative synthesis route for CDP-diacylglycerol that takes place in the endoplasmic reticulum. This second route may supplement this pathway. All membrane-localized enzymes are coloured dark green in the image. First, dihydroxyacetone phosphate (or glycerone phosphate) from glycolysis is used by the cytosolic enzyme glycerol-3-phosphate dehydrogenase [NAD(+)] to synthesize sn-glycerol 3-phosphate. Second, the mitochondrial outer membrane enzyme glycerol-3-phosphate acyltransferase esterifies an acyl-group to the sn-1 position of sn-glycerol 3-phosphate to form 1-acyl-sn-glycerol 3-phosphate (lysophosphatidic acid or LPA). Third, the enzyme 1-acyl-sn-glycerol-3-phosphate acyltransferase converts LPA into phosphatidic acid (PA or 1,2-diacyl-sn-glycerol 3-phosphate) by esterifying an acyl-group to the sn-2 position of the glycerol backbone. PA is then transferred to the inner mitochondrial membrane to continue cardiolipin synthesis. Fourth, magnesium-dependent phosphatidate cytidylyltransferase catalyzes the conversion of PA into CDP-diacylglycerol. Fifth, CDP-diacylglycerol--glycerol-3-phosphate 3-phosphatidyltransferase synthesizes phosphatidylglycerophosphate (PGP). Sixth, phosphatidylglycerophosphatase and protein-tyrosine phosphatase dephosphorylates PGP to form phosphatidylglycerol (PG). Last, cardiolipin synthase catalyzes the synthesis of cardiolipin by transferring a phosphatidyl group from a second CDP-diacylglycerol to PG. It requires a divalent metal cation cofactor.

## Reactions among these elements
1. Dihydroxyacetone phosphate + NADH => Glycerol 3-phosphate + NAD; enzyme: Glycerol-3-phosphate dehydrogenase [NAD(+)], cytoplasmic (GPD1)
2. Anteisotridecanoyl-CoA + Glycerol 3-phosphate => Coenzyme A + LysoPA(a-13:0/0:0); enzyme: Glycerol-3-phosphate acyltransferase (GPAM)
3. LysoPA(a-13:0/0:0) + Anteisopentadecanoyl-CoA => PA(a-13:0/a-15:0) + Coenzyme A; enzyme: 1-Acyl-sn-glycerol-3-phosphate acyltransferase epsilon (AGPAT5)
4. Cytidine triphosphate + PA(a-13:0/a-15:0) => Pyrophosphate + CDP-DG(a-13:0/a-15:0); enzyme: Phosphatidate cytidylyltransferase 2 (CDS2)
5. CDP-DG(a-13:0/a-15:0) + Glycerol 3-phosphate => PGP(a-13:0/a-15:0) + Cytidine monophosphate; enzyme: CDP-diacylglycerol--glycerol-3-phosphate 3-phosphatidyltransferase, mitochondrial (PGS1)

## Proteins
Glycerol-3-phosphate dehydrogenase [NAD(+)], cytoplasmic (GPD1, P21695); 1-Acyl-sn-glycerol-3-phosphate acyltransferase epsilon (AGPAT5, Q9NUQ2); Phosphatidate cytidylyltransferase 2 (CDS2, O95674); CDP-diacylglycerol--glycerol-3-phosphate 3-phosphatidyltransferase, mitochondrial (PGS1, Q32NB8); Phosphatidylglycerophosphatase and protein-tyrosine phosphatase 1 (PTPMT1, Q8WUK0); Cardiolipin synthase (CRLS1, Q9UJA2); Glycerol-3-phosphate acyltransferase

## Genes in the diagram
GPAM

## Metabolites
Anteisopentadecanoyl-CoA; Anteisotridecanoyl-CoA; CDP-DG(18:2(9Z,11Z)/i-19:0); CDP-DG(a-13:0/a-15:0); Coenzyme A; Cytidine monophosphate; Cytidine triphosphate; Dihydroxyacetone phosphate; Glycerol 3-phosphate; Hydrogen Ion; LysoPA(a-13:0/0:0); NAD; NADH; PA(a-13:0/a-15:0); PG(16:0/16:0); PGP(a-13:0/a-15:0); Phosphate; Pyrophosphate; Water

## References
PMID 16678169, PMID 21173190, PMID 22409430, PMID 18238778, PMID 24549054, PMID 7772607, PMID 14702039, PMID 17974005